output_pathwaytools_LF82 (PaulineGHG/aucomana): PWY-8187
Organism: an organism or community that the file does not name
4 reactions and 3 genes.

reaction | equation | compartment | EC | gene rule | PMID
ARGININE-DEIMINASE-RXN: Arginine deiminase (EC 3536) (adI)(Argininedihy drolase) (ad) | H2O + L-arginine <-> ammonium + L-citrulline | cytosol | - | LF82_717 | -
ORNCARBAMTRANSFER-RXN: Ornithine carbamoyltransferase chain I (EC213 3) | L-ornithine + carbamoyl phosphate <-> H+ + L-citrulline + phosphate | cytosol | - | LF82_0123 | -
PYRROLINECARBREDUCT-RXN: Pyrroline-5-carboxylate reductase | (S)-1-pyrroline-5-carboxylate + NAD(P)H + 2 H+ -> L-proline + NAD(P)+ | cytosol | - | LF82_1728 | -
SPONTPRO-RXN: L-glutamate 5-semialdehyde dehydratase (spontaneous) | H+ + H2O + (S)-1-pyrroline-5-carboxylate <-> L-glutamate-5-semialdehyde | cytosol | - | - | -

Genes: LF82_717, LF82_0123, LF82_1728